One subsystem of Path2Models BMID000000140745, a genome-scale metabolic model of Vibrio cholerae serotype O1 (strain MJ-1236): 1 reaction and 1 gene.
The model assigns no subsystems; reactions are grouped by the KEGG pathway of their KEGG reaction, so a group may be only a fragment of its pathway. Arrows are two-way because the pipeline did not curate directions.

1. (1S,2R)-1-C-(indol-3-yl)glycerol 3-phosphate D-glyceraldehyde-3-phosphate-lyase, EC 4.1.2.8, 4.2.1.20
   indole + D-glyceraldehyde 3-phosphate <=> (1S,2R)-1-C-(indol-3-yl)glycerol 3-phosphate(2-)  (intracellular)
   Genes: VCD_003174

Subsystem: Benzoxazinoid biosynthesis